Anabaena_sp__90_net_KBase_model (jackmeersman/ComputationalBiologyResearch): Valine, leucine and isoleucine biosynthesis
Organism: Anabaena sp. 90
11 reactions and 10 genes.
The model file names no subsystems; reactions are grouped by the subsystem or pathway that their identifiers have in BiGG, VMH, KEGG or MetaCyc, so a group may be only a fragment of its pathway.

1. (S)-2-Aceto-2-hydroxybutanoate:NADP+ oxidoreductase (isomerizing) (rxn03436_c0), EC 1.1.1.86, 5.4.99.3
   2-Aceto-2-hydroxybutanoate <=> (R)-3-Hydroxy-3-methyl-2-oxopentanoate  (cytosol_0)
   Genes: ((kb|g.26751.CDS.1916)) or ((kb|g.26751.CDS.1916))

2. 2 3 Dihydroxy 3 methylpentanoate NADP oxidoreductase isomerizing (rxn03435_c0), EC 1.1.1.86
   NADP + 2,3-Dihydroxy-3-methylvalerate <=> NADPH + H+ + (R)-3-Hydroxy-3-methyl-2-oxopentanoate  (cytosol_0)
   Genes: ((kb|g.26751.CDS.1916)) or ((kb|g.26751.CDS.1916))

3. L-Valine:pyruvate aminotransferase (rxn00904_c0), EC 2.6.1.66
   Pyruvate + L-Valine <=> L-Alanine + 3-Methyl-2-oxobutanoate  (cytosol_0)
   Genes: kb|g.26751.CDS.3179

4. acetyl CoA 3 methyl 2 oxobutanoate C acetyltransferase thioester hydrolysing carboxymethyl forming (rxn00902_c0), EC 2.3.3.13, 4.1.3.12
   H2O + Acetyl-CoA + 3-Methyl-2-oxobutanoate => CoA + H+ + 2-Isopropylmalate  (cytosol_0)
   Genes: kb|g.26751.CDS.1938 or kb|g.26751.CDS.2022

5. 2-Isopropylmalate hydro-lyase (rxn02789_c0), EC 4.2.1.33
   2-Isopropylmalate <=> H2O + 2-Isopropylmaleate  (cytosol_0)
   Genes: ((kb|g.26751.CDS.2278)) or ((kb|g.26751.CDS.1917 or kb|g.26751.CDS.2399)) or ((kb|g.26751.CDS.2278) and (kb|g.26751.CDS.2399 or kb|g.26751.CDS.1917))

6. 3-Isopropylmalate hydro-lyase (rxn02811_c0), EC 4.2.1.33
   3-Isopropylmalate <=> H2O + 2-Isopropylmaleate  (cytosol_0)
   Genes: ((kb|g.26751.CDS.2278)) or ((kb|g.26751.CDS.2399 or kb|g.26751.CDS.1917)) or ((kb|g.26751.CDS.2278) and (kb|g.26751.CDS.1917 or kb|g.26751.CDS.2399))

7. 3-Isopropylmalate:NAD+ oxidoreductase (rxn03062_c0), EC 1.1.1.85
   NAD + 3-Isopropylmalate <=> NADH + H+ + 2-isopropyl-3-oxosuccinate  (cytosol_0)
   Genes: ((kb|g.26751.CDS.1272 or kb|g.26751.CDS.1499)) or ((kb|g.26751.CDS.1499 or kb|g.26751.CDS.1272))

8. 2-Oxo-4-methyl-3-carboxypentanoate decarboxylation (rxn01208_c0)
   H+ + 2-isopropyl-3-oxosuccinate => CO2 + 4MOP  (cytosol_0)
   Genes: kb|g.26751.CDS.1272 or kb|g.26751.CDS.1499

9. 2 3 Dihydroxy 3 methylpentanoate hydro lyase (rxn03437_c0), EC 4.2.1.9
   2,3-Dihydroxy-3-methylvalerate => H2O + 3MOP  (cytosol_0)
   Genes: kb|g.26751.CDS.160

10. 2R 3S 3 methylmalate NAD oxidoreductase (rxn00735_c0), EC 1.1.1.85
   NADH + CO2 + 2-Oxobutyrate <=> NAD + D-erythro-3-Methylmalate  (cytosol_0)
   Genes: kb|g.26751.CDS.1272 or kb|g.26751.CDS.1499

11. 2 3 Dihydroxy 3 methylbutanoate NADP oxidoreductase isomerizing (rxn03068_c0), EC 1.1.1.86
   NADP + 2,3-Dihydroxy-isovalerate <=> NADPH + H+ + 2-Oxo-3-hydroxyisovalerate  (cytosol_0)
   Genes: ((kb|g.26751.CDS.1916)) or ((kb|g.26751.CDS.1916))

Genes: kb|g.26751.CDS.1938, kb|g.26751.CDS.2022, kb|g.26751.CDS.1916, kb|g.26751.CDS.3179, kb|g.26751.CDS.2278, kb|g.26751.CDS.2399, kb|g.26751.CDS.1917, kb|g.26751.CDS.1272, kb|g.26751.CDS.1499, kb|g.26751.CDS.160